Purine catabolism in Lactobacillus amylolyticus DSM 11664
Subsystem of AGORA 1.03 Lactobacillus amylolyticus DSM 11664, a genome-scale metabolic model of Lactobacillus amylolyticus DSM 11664. It holds 6 reactions and 6 genes.

1. Adenosine Deaminase, EC 3.5.4.4
   Adenosine + H2O + H+ → Inosine + Ammonium  (cytosol)
   Genes: 585524.3.peg.625

2. adenosine hydrolase, EC 3.2.2.1, 3.2.2.7, 3.2.2.8
   Adenosine + H2O → Adenine + D-ribose  (cytosol)
   Genes: 585524.3.peg.122 or 585524.3.peg.1530

3. R06605 (unclear reaction, KEGG)
   5-Hydroxy-2-oxo-4-ureido-2,5-dihydro-1H-imidazole-5-carboxylate + H+ → (R)-Allantoin + CO2  (cytosol)

4. 2-oxo-4-hydroxy-4-carboxy-5-ureidoimidazoline decarboxylase
   5-Hydroxy-2-oxo-4-ureido-2,5-dihydro-1H-imidazole-5-carboxylate + H+ → Allantoin + CO2  (cytosol)

5. RE3352C
   5-Hydroxyisourate + H2O ⇌ Allantoin + CO2  (cytosol)

6. xanthine phosphoribosyltransferase, EC 2.4.2.22, 2.4.2.8
   5-Phospho-alpha-D-ribose 1-diphosphate + Xanthine → Diphosphate + Xanthosine 5-phosphate  (cytosol)
   Genes: 585524.3.peg.1514 or 585524.3.peg.1551 or 585524.3.peg.803